output (mishakula-group/BioEMMA_article): phospholipid remodeling (phosphatidylcholine, yeast)
Organism: an organism or community that the file does not name
26 reactions and 2 genes.

1. Phosphatidylcholine 2-acylhydrolase (rxn05965_c0), EC 3.1.1.4
   H2O + Lecithin <-> H+ + Carboxylic acid + 2-Lysolecithin  (cytosol)
   Genes: GJPNBCKF_03101

2. Plasmenylethanolamine 2-acylhydrolase (rxn07256_c0), EC 3.1.1.4
   H2O + Plasmenylethanolamine <-> H+ + Carboxylic acid + 1-Alkenylglycerophosphoethanolamine  (cytosol)
   Genes: GJPNBCKF_03101

3. Plasmanylcholine 2-acylhydrolase (rxn07264_c0), EC 3.1.1.4
   H2O + 1-Radyl-2-acyl-sn-glycero-3-phosphocholine <-> H+ + Carboxylic acid + 1-Alkyl-sn-glycero-3-phosphocholine  (cytosol)
   Genes: GJPNBCKF_03101

4. Plasmenylcholine 2-acylhydrolase (rxn11977_c0), EC 3.1.1.4
   H2O + Plasmenylcholine <-> H+ + Carboxylic acid + 1-Alkenylglycerophosphocholine  (cytosol)
   Genes: GJPNBCKF_03101

5. Plasmenylcholine 2-acylhydrolase (rxn06312_c0), EC 3.1.1.4
   H2O + Plasmenylcholine <-> H+ + 1-Alkenylglycerophosphocholine + Alkanate  (cytosol)
   Genes: GJPNBCKF_03101

6. Phospholipid:1,2-diacyl-sn-glycerol O-acyltransferase (rxn06901_c0), EC 2.3.1.158
   1,2-Diacyl-sn-glycerol + Phospholipid <-> Triglyceride + Lysophospholipid  (cytosol)
   Genes: GJPNBCKF_03585

7. Phospholipase A2 (phosphatidate, n-C12:0) (periplasm) (rxn09144_c0), EC 3.1.1.4
   H2O + 1,2-didodecanoyl-sn-glycerol 3-phosphate -> 2 H+ + ddca + 1-dodecanoyl-sn-glycerol 3-phosphate  (cytosol)
   Genes: GJPNBCKF_03101

8. Phospholipase A2 (phosphatidate, n-C14:0) (periplasm) (rxn09145_c0), EC 3.1.1.4
   H2O + 1,2-ditetradecanoyl-sn-glycerol 3-phosphate -> 2 H+ + Myristic acid + 1-tetradecanoyl-sn-glycerol 3-phosphate  (cytosol)
   Genes: GJPNBCKF_03101

9. Phospholipase A2 (phosphatidate, n-C14:1) (periplasm) (rxn09146_c0), EC 3.1.1.4
   H2O + 1,2-ditetradec-7-enoyl-sn-glycerol 3-phosphate -> H+ + 1-tetradec-7-enoyl-sn-glycerol 3-phosphate + tetradecenoate  (cytosol)
   Genes: GJPNBCKF_03101

10. Phospholipase A2 (phosphatidate, n-C16:0) (periplasm) (rxn09147_c0), EC 3.1.1.4
   H2O + 1,2-dihexadecanoyl-sn-glycerol 3-phosphate -> H+ + Palmitate + 1-hexadecanoyl-sn-glycerol 3-phosphate  (cytosol)
   Genes: GJPNBCKF_03101

11. Phospholipase A2 (phosphatidate, n-C16:1) (periplasm) (rxn09148_c0), EC 3.1.1.4
   H2O + 1,2-dihexadec-9-enoyl-sn-glycerol 3-phosphate -> H+ + 1-hexadec-9-enoyl-sn-glycerol 3-phosphate + hexadecenoate  (cytosol)
   Genes: GJPNBCKF_03101

12. Phospholipase A2 (phosphatidate, n-C18:0) (periplasm) (rxn09149_c0), EC 3.1.1.4
   H2O + 1,2-dioctadecanoyl-sn-glycerol 3-phosphate -> 2 H+ + 1-octadecanoyl-sn-glycerol 3-phosphate + ocdca  (cytosol)
   Genes: GJPNBCKF_03101

13. Phospholipase A2 (phosphatidate, n-C18:1) (periplasm) (rxn09150_c0), EC 3.1.1.4
   H2O + 1,2-dioctadec-11-enoyl-sn-glycerol 3-phosphate -> H+ + 1-octadec-11-enoyl-sn-glycerol 3-phosphate + octadecenoate  (cytosol)
   Genes: GJPNBCKF_03101

14. Phospholipase A2 (phosphatidylethanolamine, n-C12:0) (periplasm) (rxn09151_c0), EC 3.1.1.4
   H2O + phosphatidylethanolamine didodecanoyl -> H+ + ddca + 1-Acyl-sn-glycero-3-phosphoethanolamine dodecanoyl  (cytosol)
   Genes: GJPNBCKF_03101

15. Phospholipase A2 (phosphatidylethanolamine, n-C14:0) (periplasm) (rxn09152_c0), EC 3.1.1.4
   H2O + phosphatidylethanolamine ditetradecanoyl -> H+ + Myristic acid + 1-Acyl-sn-glycero-3-phosphoethanolamine tetradecanoyl  (cytosol)
   Genes: GJPNBCKF_03101

16. Phospholipase A2 (phosphatidylethanolamine, n-C14:1) (periplasm) (rxn09153_c0), EC 3.1.1.4
   H2O + phosphatidylethanolamine ditetradec-7-enoyl -> H+ + tetradecenoate + 1-Acyl-sn-glycero-3-phosphoethanolamine tetradec-7-enoyl  (cytosol)
   Genes: GJPNBCKF_03101

17. Phospholipase A2 (phosphatidylethanolamine, n-C16:0) (periplasm) (rxn09154_c0), EC 3.1.1.4
   H2O + phosphatidylethanolamine dihexadecanoyl -> H+ + Palmitate + 1-Acyl-sn-glycero-3-phosphoethanolamine hexadecanoyl  (cytosol)
   Genes: GJPNBCKF_03101

18. Phospholipase A2 (phosphatidylethanolamine, n-C16:1) (periplasm) (rxn09155_c0), EC 3.1.1.4
   H2O + phosphatidylethanolamine dihexadec-9enoyl -> H+ + hexadecenoate + 1-Acyl-sn-glycero-3-phosphoethanolamine hexadec-9-enoyl  (cytosol)
   Genes: GJPNBCKF_03101

19. Phospholipase A2 (phosphatidylethanolamine, n-C18:1) (periplasm) (rxn09157_c0), EC 3.1.1.4
   H2O + phosphatidylethanolamine dioctadec-11-enoyl -> H+ + octadecenoate + L-2-Lysophosphatidylethanolamine  (cytosol)
   Genes: GJPNBCKF_03101

20. Phospholipase A2 (phosphatidylglycerol, n-C12:0) (periplasm) (rxn09158_c0), EC 3.1.1.4
   H2O + Phosphatidylglycerol didodecanoyl -> H+ + ddca + 1-Acyl-sn-glycero-3-phosphoglycerol dodecanoyl  (cytosol)
   Genes: GJPNBCKF_03101

21. Phospholipase A2 (phosphatidylglycerol, n-C14:0) (periplasm) (rxn09159_c0), EC 3.1.1.4
   H2O + Phosphatidylglycerol ditetradecanoyl -> H+ + Myristic acid + 1-Acyl-sn-glycero-3-phosphoglycerol tetradecanoyl  (cytosol)
   Genes: GJPNBCKF_03101

22. Phospholipase A2 (phosphatidylglycerol, n-C14:1) (periplasm) (rxn09160_c0), EC 3.1.1.4
   H2O + Phosphatidylglycerol ditetradec-7-enoyl -> H+ + tetradecenoate + 1-Acyl-sn-glycero-3-phosphoglycerol tetradec-7-enoyl  (cytosol)
   Genes: GJPNBCKF_03101

23. Phospholipase A2 (phosphatidylglycerol, n-C16:0) (periplasm) (rxn09161_c0), EC 3.1.1.4
   H2O + Phosphatidylglycerol dihexadecanoyl -> H+ + Palmitate + 1-Acyl-sn-glycero-3-phosphoglycerol hexadecanoyl  (cytosol)
   Genes: GJPNBCKF_03101

24. Phospholipase A2 (phosphatidylglycerol, n-C16:1) (periplasm) (rxn09162_c0), EC 3.1.1.4
   H2O + Phosphatidylglycerol dihexadec-9-enoyl -> H+ + hexadecenoate + 1-Acyl-sn-glycero-3-phosphoglycerol hexadec-9-enoyl  (cytosol)
   Genes: GJPNBCKF_03101

25. Phospholipase A2 (phosphatidylglycerol, n-C18:0) (periplasm) (rxn09163_c0), EC 3.1.1.4
   H2O + Phosphatidylglycerol dioctadecanoyl -> H+ + ocdca + 1-Acyl-sn-glycero-3-phosphoglycerol octadecanoyl  (cytosol)
   Genes: GJPNBCKF_03101

26. Phospholipase A2 (phosphatidylglycerol, n-C18:1) (periplasm) (rxn09164_c0), EC 3.1.1.4
   H2O + Phosphatidylglycerol dioctadec-11-enoyl -> H+ + octadecenoate + 1-Acyl-sn-glycero-3-phosphoglycerol octadec-11-enoyl  (cytosol)
   Genes: GJPNBCKF_03101

Genes: GJPNBCKF_03101, GJPNBCKF_03585